Arginine and proline metabolism in Homo sapiens
Subsystem of blankName (kaist-sbml/BtaSBML2964), a genome-scale metabolic model of Homo sapiens. It holds 100 reactions and 58 genes.

1. Carbamoyl-phosphate:L-ornithine carbamoyltransferase (MAR03809), EC 2.1.3.3
   citrulline + H+ + Pi ⇌ carbamoyl-phosphate + ornithine  (mitochondria)
   Genes: OTC
   Evidence: PMID 12788037, 893420

2. L-Ornithine:2-oxo-acid aminotransferase (MAR03807), EC 2.6.1.13
   AKG + ornithine ⇌ glutamate + L-glutamate 5-semialdehyde  (mitochondria)
   Genes: OAT
   Evidence: PMID 11465067, 3816496, 6819292

3. L-glutamate gamma-semialdehyde:NAD+ oxidoreductase (MAR03806), EC 1.5.1.12
   glutamate + 2 H+ + NADH ⇌ H2O + L-glutamate 5-semialdehyde + NAD+  (mitochondria)
   Genes: ALDH4A1
   Evidence: PMID 1286669, 2211729

4. MAR03820, EC 1.5.1.12
   1-pyrroline-5-carboxylate + H+ + H2O ⇌ L-glutamate 5-semialdehyde  (mitochondria)
   Genes: ALDH4A1
   Evidence: PMID 1286669, 2211729, 8621661

5. ATP:L-glutamate 5-phosphotransferase (MAR03895), EC 2.7.2.11
   ATP + glutamate → ADP + glutamyl-5-phosphate  (mitochondria)
   Genes: ALDH18A1
   Evidence: PMID 10736367, 8761662

6. L-glutamate-5-semialdehyde:NADP+ 5-oxidoreductase (phosphorylating) (MAR03897), EC 1.2.1.41
   glutamyl-5-phosphate + H+ + NADPH → L-glutamate 5-semialdehyde + NADP+ + Pi  (mitochondria)
   Genes: ALDH18A1
   Evidence: PMID 10736367, 8761662

7. acetyl-CoA:L-glutamate N-acetyltransferase (MAR08416)
   acetyl-CoA + glutamate → CoA + H+ + N-acetyl-L-glutamate  (mitochondria)
   Genes: NAGS

8. L-Arginine amidinohydrolase (MAR03816), EC 3.5.3.1
   arginine + H2O → ornithine + urea  (cytosol)
   Genes: ARG2 or ARG1
   Evidence: PMID 12055339, 3583682, 743206, 9144563

9. L-ornithine carboxy-lyase (putrescine-forming) (MAR04212), EC 4.1.1.17
   H+ + ornithine → CO2 + putrescine  (cytosol)
   Genes: ODC1
   Evidence: PMID 10623504, 15670771, 6853503, 8608396

10. S-adenosylmethioninamine:putrescine 3-aminopropyltransferase (MAR04075), EC 2.5.1.16
   putrescine + S-adenosylmethioninamine → 5-methylthioadenosine + H+ + spermidine  (cytosol)
   Genes: SRM
   Evidence: PMID 2730590, 3109311

11. S-methyl-5'-thioadenosine:phosphate S-methyl-5-thio-alpha-D-ribosyl-transferase (MAR05384), EC 2.4.2.28
   5-methylthioadenosine + Pi → adenine + methylthioribose-1p  (cytosol)
   Genes: MTAP
   Evidence: PMID 1903946, 415762, 5378381, 7732755

12. S-adenosylmethioninamine:spermidine 3-aminopropyltransferase (MAR04077), EC 2.5.1.16, 2.5.1.22
   S-adenosylmethioninamine + spermidine → 5-methylthioadenosine + H+ + spermine  (cytosol)
   Genes: SMS or SRM
   Evidence: PMID 2730590, 3109311

13. MAR06929, EC 2.3.1.57
   CoA + H+ + N1-acetylspermine ⇌ acetyl-CoA + spermine  (cytosol)
   Genes: SAT2 or SAT1
   Evidence: PMID 10978316

14. MAR06938, EC 2.3.1.57
   CoA + H+ + N1-acetylspermidine ⇌ acetyl-CoA + spermidine  (cytosol)
   Genes: SAT2 or SAT1
   Evidence: PMID 10978316

15. MAR06940
   CoA + H+ + N8-acetylspermidine ⇌ acetyl-CoA + spermidine  (cytosol)

16. MAR06956
   CoA + H+ + N1,N12-diacetylspermine ⇌ acetyl-CoA + N1-acetylspermine  (cytosol)

17. MAR06960
   CoA + H+ + N1,N8-diacetylspermidine ⇌ acetyl-CoA + N1-acetylspermidine  (cytosol)

18. acetyl-CoA:putrescine N-acetyltransferase (MAR08603), EC 2.3.1.57
   acetyl-CoA + putrescine → CoA + H+ + N-acetylputrescine  (cytosol)
   Genes: SAT2 or SAT1

19. N-Acetylputrescine:oxygen oxidoreductase(deaminating)(flavin-containing) (MAR08604), EC 1.4.3.4
   H2O + N-acetylputrescine + O2 → H+ + H2O2 + N4-acetylaminobutanal + NH3  (cytosol)
   Genes: AOC3 or MAOA or MAOB or AOC1 or AOC2

20. N4-Acetylaminobutanal:NAD+ oxidoreductase (MAR08605), EC 1.2.1.3
   H2O + N4-acetylaminobutanal + NAD+ → 4-acetamidobutanoate + 2 H+ + NADH  (cytosol)
   Genes: ALDH7A1 or ALDH1B1 or ALDH3A2 or ALDH9A1 or ALDH2

21. N1-acetylspermidine:oxygen oxidoreductase (3-acetamidopropanal-forming) (MAR06961), EC 1.5.3.13, 1.5.3.16
   H2O + N1-acetylspermidine + O2 → acetamidopropanal + H2O2 + putrescine  (cytosol)
   Genes: SMOX or PAOX
   Evidence: PMID 11454677, 9359869, 11454677, 9359869, 9359869, 11454677, 11454677, 9359869, 9359869, 11454677, 11454677, 9359869, 11454677, 9359869, 11454677, 9359869, 9359869, 11454677, 11454677, 9359869

22. Putrescine:oxygen oxidoreductase (deaminating) (MAR08606), EC 1.4.3.22
   H2O + O2 + putrescine → 4-aminobutanal + H+ + H2O2 + NH3  (cytosol)
   Genes: AOC1 or AOC2

23. N1-acetylspermine:oxygen oxidoreductase (3-acetamidopropanal-forming) (MAR06958), EC 1.5.3.13, 1.5.3.16
   H2O + N1-acetylspermine + O2 → acetamidopropanal + H2O2 + spermidine  (cytosol)
   Genes: SMOX or PAOX
   Evidence: PMID 11454677, 9359869, 9359869, 11454677, 11454677, 9359869, 11454677, 9359869, 11454677, 9359869, 11454677, 9359869, 9359869, 11454677, 11454677, 9359869, 9359869, 11454677, 11454677, 9359869

24. MAR06941, EC 1.4.3.6, 1.4.3.21, 1.4.3.22
   H2O + O2 + spermidine → H+ + H2O2 + NH3 + spermidine monoaldehyde 1  (cytosol)
   Genes: AOC3 or AOC1 or AOC2
   Evidence: PMID 10047787, 7040832

25. MAR06947, EC 1.4.3.6, 1.4.3.21, 1.4.3.22
   H2O + O2 + spermidine monoaldehyde 1 → H+ + H2O2 + NH3 + spermidine dialdehyde  (cytosol)
   Genes: AOC3 or AOC1 or AOC2
   Evidence: PMID 7040832, 10047787

26. MAR06953, EC 1.2.1.-
   H2O + NAD+ + spermidine monoaldehyde 1 → 2 H+ + NADH + putreanine  (cytosol)
   Genes: ALDH8A1 or FAR2 or FAR1
   Evidence: PMID 7040832, 10047787

27. MAR06944, EC 1.4.3.6, 1.4.3.21, 1.4.3.22
   H2O + O2 + spermidine → H+ + H2O2 + NH3 + spermidine monoaldehyde 2  (cytosol)
   Genes: AOC3 or AOC1 or AOC2
   Evidence: PMID 7040832, 10047787

28. MAR06950, EC 1.4.3.6, 1.4.3.21, 1.4.3.22
   H2O + O2 + spermidine monoaldehyde 2 → H+ + H2O2 + NH3 + spermidine dialdehyde  (cytosol)
   Genes: AOC3 or AOC1 or AOC2
   Evidence: PMID 10047787, 7040832

29. MAR06954, EC 1.2.1.-
   H2O + NAD+ + spermidine monoaldehyde 2 → 2 H+ + isoputreanine + NADH  (cytosol)
   Genes: ALDH8A1 or FAR2 or FAR1
   Evidence: PMID 7040832, 10047787

30. spermidine:NAD+ oxidoreductase (MAR06965), EC 2.5.1.46
   dehydrospermidine + H+ + NADH ⇌ NAD+ + spermidine  (cytosol)
   Genes: DHPS
   Evidence: PMID 9188485, 9188485, 9188485, 9188485

31. MAR06967, EC 2.5.1.46
   1,3-diaminopropane + deoxyhypusine ⇌ lysine + spermidine  (cytosol)
   Genes: DHPS
   Evidence: PMID 9188485, 9188485, 9188485, 9188485

32. MAR06931, EC 1.4.3.6, 1.4.3.21, 1.4.3.22
   H2O + O2 + spermine → H+ + H2O2 + NH3 + spermine monoaldehyde  (cytosol)
   Genes: AOC3 or AOC1 or AOC2
   Evidence: PMID 7040832, 10047787

33. MAR06934, EC 1.4.3.6, 1.4.3.21, 1.4.3.22
   H2O + O2 + spermine monoaldehyde → H+ + H2O2 + NH3 + spermine dialdehyde  (cytosol)
   Genes: AOC3 or AOC1 or AOC2
   Evidence: PMID 10047787, 7040832

34. MAR06973, EC 1.2.1.-
   2 H+ + NADH + spermic acid 1 ⇌ H2O + NAD+ + spermine monoaldehyde  (cytosol)
   Genes: ALDH8A1 or FAR2 or FAR1
   Evidence: PMID 10047787, 7040832

35. N2-Acetyl-L-ornithine amidohydrolase (MAR08425), EC 3.5.1.14
   H2O + N-acetylornithine ⇌ acetate + ornithine  (cytosol)
   Genes: ACY1

36. L-Arginine iminohydrolase (MAR03832), EC 3.5.3.6
   arginine + H2O → citrulline + H+ + NH3  (cytosol)

37. carbonate hydro-lyase (carbon-dioxide-forming) (MAR03956), EC 4.2.1.1
   CO2 + H2O → H+ + HCO3-  (mitochondria)
   Genes: CA5A or CA5B

38. S-adenosyl-L-methionine carboxy-lyase [S-adenosyl 3-(methylsulfanyl)propylamine-forming] (MAR04073), EC 4.1.1.50
   H+ + SAM → CO2 + S-adenosylmethioninamine  (cytosol)
   Genes: AMD1
   Evidence: PMID 1764068

39. L-arginine,NADPH:oxygen oxidoreductase (N-(omega)-hydroxyarginine-forming) (MAR04190), EC 1.14.13.39
   arginine + H+ + NADPH + O2 ⇌ H2O + N-(omega)-hydroxyarginine + NADP+  (cytosol)
   Genes: NOS2 or NOS3 or NOS1
   Evidence: PMID 11125020, 7515853

40. N-(omega)-Hydroxyarginine,NADPH:oxygen oxidoreductase (nitric-oxide-forming) (MAR03993), EC 1.14.13.39
   2 N-(omega)-hydroxyarginine + NADPH + 2 O2 → 2 citrulline + H+ + 2 H2O + NADP+ + 2 NO  (cytosol)
   Genes: NOS2 or NOS3 or NOS1

41. L-arginine carboxy-lyase (agmatine-forming) (MAR04191), EC 4.1.1.19
   arginine + H+ → agmatine + CO2  (mitochondria)
   Genes: AZIN2
   Evidence: PMID 10800966, 14738999

42. Agmatine amidinohydrolase (MAR04424), EC 3.5.3.11
   agmatine + H2O → putrescine + urea  (mitochondria)
   Genes: AGMAT
   Evidence: PMID 11804860, 14648699

43. L-ornithine carboxy-lyase (putrescine-forming) (MAR04422), EC 4.1.1.17
   H+ + ornithine → CO2 + putrescine  (extracellular)
   Genes: ODC1
   Evidence: PMID 10623504, 15670771, 6853503, 8608396

44. Putrescine:oxygen oxidoreductase (deaminating) (MAR04423), EC 1.4.3.10, 1.4.3.6
   H2O + O2 + putrescine → 4-aminobutanal + H+ + H2O2 + NH3  (extracellular)
   Genes: AOC3 or AOC1 or AOC2
   Evidence: PMID 12072962, 15795708, 17006978, 6403048

45. S-Adenosyl-L-methionine:guanidinoacetate N-methyltransferase (MAR04583), EC 2.1.1.2
   creatine + H+ + SAH ⇌ guanidinoacetate + SAM  (cytosol)
   Genes: GAMT
   Evidence: PMID 11165387, 12969151, 13192118, 15465786, 8547310

46. MAR06932, EC 1.4.3.6, 1.4.3.21, 1.4.3.22
   H2O + O2 + spermine → H+ + H2O2 + NH3 + spermine monoaldehyde  (extracellular)
   Genes: AOC3 or AOC1 or AOC2
   Evidence: PMID 7040832, 10047787

47. MAR06935, EC 1.4.3.6, 1.4.3.21, 1.4.3.22
   H2O + O2 + spermine monoaldehyde → H+ + H2O2 + NH3 + spermine dialdehyde  (extracellular)
   Genes: AOC3 or AOC1 or AOC2
   Evidence: PMID 10047787, 7040832

48. MAR06942, EC 1.4.3.6, 1.4.3.21, 1.4.3.22
   H2O + O2 + spermidine → H+ + H2O2 + NH3 + spermidine monoaldehyde 1  (extracellular)
   Genes: AOC3 or AOC1 or AOC2
   Evidence: PMID 10047787, 7040832

49. MAR06948, EC 1.4.3.6, 1.4.3.21, 1.4.3.22
   H2O + O2 + spermidine monoaldehyde 1 → H+ + H2O2 + NH3 + spermidine dialdehyde  (extracellular)
   Genes: AOC3 or AOC1 or AOC2
   Evidence: PMID 7040832, 10047787

50. MAR06945, EC 1.4.3.6, 1.4.3.21, 1.4.3.22
   H2O + O2 + spermidine → H+ + H2O2 + NH3 + spermidine monoaldehyde 2  (extracellular)
   Genes: AOC3 or AOC1 or AOC2
   Evidence: PMID 7040832, 10047787

51. MAR06951, EC 1.4.3.6, 1.4.3.21, 1.4.3.22
   H2O + O2 + spermidine monoaldehyde 2 → H+ + H2O2 + NH3 + spermidine dialdehyde  (extracellular)
   Genes: AOC3 or AOC1 or AOC2
   Evidence: PMID 10047787, 7040832

52. MAR06955, EC 2.6.1.82
   1-pyrroline + H2O ⇌ 4-aminobutanal  (mitochondria)
   Evidence: PMID 7040832, 10047787

53. 4-Aminobutyraldehyde:NAD+ oxidoreductase (MAR04605), EC 1.2.1.3
   4-aminobutanal + H2O + NADP+ → 4-aminobutyrate + 2 H+ + NADPH  (mitochondria)
   Genes: ALDH7A1 or ALDH1B1 or ALDH3A2 or ALDH9A1 or ALDH2
   Evidence: PMID 10467734, 11790142, 4817964, 8155713, 8645224, 8786138

54. MAR06957
   CoA + H+ + N1,N12-diacetylspermine ⇌ acetyl-CoA + N1-acetylspermine  (peroxisome)

55. MAR06930, EC 2.3.1.57
   CoA + H+ + N1-acetylspermine ⇌ acetyl-CoA + spermine  (peroxisome)
   Genes: SAT2 or SAT1
   Evidence: PMID 10978316

56. MAR06939, EC 2.3.1.57
   CoA + H+ + N1-acetylspermidine ⇌ acetyl-CoA + spermidine  (peroxisome)
   Genes: SAT2 or SAT1
   Evidence: PMID 10978316

57. MAR06943, EC 1.4.3.6, 1.4.3.21, 1.4.3.22
   H2O + O2 + spermidine → H+ + H2O2 + NH3 + spermidine monoaldehyde 1  (peroxisome)
   Genes: AOC3 or AOC1 or AOC2
   Evidence: PMID 10047787, 7040832

58. MAR06949, EC 1.4.3.6, 1.4.3.21, 1.4.3.22
   H2O + O2 + spermidine monoaldehyde 1 → H+ + H2O2 + NH3 + spermidine dialdehyde  (peroxisome)
   Genes: AOC3 or AOC1 or AOC2
   Evidence: PMID 7040832, 10047787

59. MAR06946, EC 1.4.3.6, 1.4.3.21, 1.4.3.22
   H2O + O2 + spermidine → H+ + H2O2 + NH3 + spermidine monoaldehyde 2  (peroxisome)
   Genes: AOC3 or AOC1 or AOC2
   Evidence: PMID 7040832, 10047787

60. MAR06952, EC 1.4.3.6, 1.4.3.21, 1.4.3.22
   H2O + O2 + spermidine monoaldehyde 2 → H+ + H2O2 + NH3 + spermidine dialdehyde  (peroxisome)
   Genes: AOC3 or AOC1 or AOC2
   Evidence: PMID 10047787, 7040832

61. MAR06933, EC 1.4.3.6, 1.4.3.21, 1.4.3.22
   H2O + O2 + spermine → H+ + H2O2 + NH3 + spermine monoaldehyde  (peroxisome)
   Genes: AOC3 or AOC1 or AOC2
   Evidence: PMID 7040832, 10047787

62. MAR06936, EC 1.4.3.6, 1.4.3.21, 1.4.3.22
   H2O + O2 + spermine monoaldehyde → H+ + H2O2 + NH3 + spermine dialdehyde  (peroxisome)
   Genes: AOC3 or AOC1 or AOC2
   Evidence: PMID 10047787, 7040832

63. N1-acetylspermine:oxygen oxidoreductase (3-acetamidopropanal-forming) (MAR06959), EC 1.5.3.13, 1.5.3.16
   H2O + N1-acetylspermine + O2 → acetamidopropanal + H2O2 + spermidine  (peroxisome)
   Genes: SMOX or PAOX
   Evidence: PMID 11454677, 9359869, 9359869, 11454677, 11454677, 9359869, 11454677, 9359869, 11454677, 9359869, 11454677, 9359869, 9359869, 11454677, 11454677, 9359869, 9359869, 11454677, 11454677, 9359869

64. MAR06963, EC 1.5.3.13, 1.5.3.16
   H2O + N1,N12-diacetylspermine + O2 → acetamidopropanal + H2O2 + N1-acetylspermidine  (cytosol)
   Genes: SMOX or PAOX
   Evidence: PMID 11454677, 9359869, 9359869, 9359869, 11454677, 9359869, 11454677, 11454677, 9359869, 9359869, 11454677, 9359869, 11454677, 11454677, 9359869, 11454677, 9359869, 11454677, 9359869, 11454677

65. MAR06964, EC 1.5.3.13, 1.5.3.16
   H2O + N1,N12-diacetylspermine + O2 → acetamidopropanal + H2O2 + N1-acetylspermidine  (peroxisome)
   Genes: SMOX or PAOX
   Evidence: PMID 11454677, 9359869, 9359869, 9359869, 11454677, 9359869, 11454677, 11454677, 9359869, 9359869, 11454677, 9359869, 11454677, 11454677, 9359869, 11454677, 9359869, 11454677, 9359869, 11454677

66. N1-acetylspermidine:oxygen oxidoreductase (3-acetamidopropanal-forming) (MAR06962), EC 1.5.3.13, 1.5.3.16
   H2O + N1-acetylspermidine + O2 → acetamidopropanal + H2O2 + putrescine  (peroxisome)
   Genes: SMOX or PAOX
   Evidence: PMID 11454677, 9359869, 11454677, 9359869, 9359869, 11454677, 11454677, 9359869, 9359869, 11454677, 11454677, 9359869, 11454677, 9359869, 11454677, 9359869, 9359869, 11454677, 11454677, 9359869

67. MAR06966, EC 2.5.1.46
   1,3-diaminopropane + 1-pyrroline ⇌ dehydrospermidine  (cytosol)
   Genes: DHPS
   Evidence: PMID 9188485, 9188485, 9188485, 9188485

68. L-Arginine amidinohydrolase (MAR08426), EC 3.5.3.1
   arginine + H2O → ornithine + urea  (mitochondria)
   Genes: ARG2 or ARG1

69. MAR08427, EC 2.7.3.2
   ADP + creatine-phosphate + H+ ⇌ ATP + creatine  (mitochondria)
   Genes: CKM or CKB or CKMT1A or CKMT2

70. MAR08431
   creatine-phosphate → creatinine + Pi  (cytosol)

71. MAR08432, EC 1.5.8.3
   FAD + sarcosine + THF → 5,10-methylene-THF + FADH2 + glycine  (mitochondria)
   Genes: SARDH

72. D-Proline:oxygen oxidoreductase (MAR08608), EC 1.4.3.3
   D-proline + O2 → 1-pyrroline-2-carboxylate + H+ + H2O2  (cytosol)
   Genes: DAO

73. 2, 3-Diketo-5-Methylthio-1-Phosphopentane Degradation Reaction (MAR00251)
   2,3-diketo-5-methylthiopentyl-1-phosphate + H2O + O2 → 4-methylthio-2-oxobutanoic acid + formate + 2 H+ + Pi  (cytosol)
   Evidence: PMID 2543672

74. MAR08607
   4-methylthio-2-oxobutanoic acid + glutamine + 2 H+ → glutamate + methionine  (cytosol)

75. D-Proline Oxidase, Perixosomal (MAR00442), EC 1.4.3.3
   O2 + D-proline → H+ + H2O2 + 1-pyrroline-2-carboxylate  (peroxisome)
   Genes: DAO
   Evidence: PMID 16141519

76. N4-Acetylaminobutanal:NAD+ Oxidoreductase, Mitochondrial (MAR01523), EC 1.5.1.12
   H2O + NAD+ + N4-acetylaminobutanal → 2 H+ + NADH + 4-acetamidobutanoate  (mitochondria)
   Genes: ALDH2 or ALDH4A1 or ALDH1B1

77. L-Proline, 2-Oxoglutarate:Oxygen Oxidoreductase (4-Hydroxylating), Endoplasmatic Reticulum (MAR01649), EC 1.14.11.2
   O2 + AKG + proline → CO2 + succinate + trans-4-hydroxy-L-proline  (endoplasmic reticulum)
   Genes: P4HB and (P4HA1 or P4HA2)
   Evidence: PMID 12714038, 2543975, 3034602

78. L-Arginine, NADPH:Oxygen Oxidoreductase (Nitric-Oxide-Forming) (MAR02023), EC 1.14.13.39
   arginine + 2 NADPH + 2 O2 → citrulline + 2 H2O + 2 NADP+ + NO  (cytosol)
   Genes: NOS2 or NOS3 or NOS1
   Evidence: PMID 11125020, 7515853

79. L-Erythro-4-Hydroxyglutamate:2-Oxoglutarate Aminotransferase (MAR11399), EC 2.6.1.1
   AKG + L-erythro-4-hydroxyglutamate → glutamate + 4-hydroxy-2-oxoglutarate  (cytosol)
   Genes: GOT1
   Evidence: PMID 13948827

80. MAR03819, EC 1.5.1.12
   1-pyrroline-5-carboxylate + H+ + H2O ⇌ L-glutamate 5-semialdehyde  (cytosol)
   Genes: ALDH4A1

81. L-Proline:NADP+ 5-oxidoreductase (MAR03833), EC 1.5.1.2
   1-pyrroline-5-carboxylate + 2 H+ + NADPH → NADP+ + proline  (cytosol)
   Genes: PYCR3 or PYCR1 or LEFTY2 or PYCR2
   Evidence: PMID 12514185, 2722838, 3768405, 6250440

82. L-Proline,2-oxoglutarate:oxygen oxidoreductase (4-hydroxylating) (MAR04776), EC 1.14.11.2
   AKG + O2 + proline → CO2 + succinate + trans-4-hydroxy-L-proline  (cytosol)
   Genes: P4HA3 or P4HA2 or P4HA1

83. trans-4-Hydroxy-L-proline:NAD+ 5-oxidoreductase (MAR04778), EC 1.5.1.2
   NAD+ + trans-4-hydroxy-L-proline → 2 H+ + L-1-pyrroline-3-hydroxy-5-carboxylate + NADH  (cytosol)
   Genes: PYCR3 or PYCR1 or LEFTY2 or PYCR2
   Evidence: PMID 12514185, 3768405, 6250440, 675382

84. trans-4-Hydroxy-L-proline:NADP+ 5-oxidoreductase (MAR04780), EC 1.5.1.2
   NADP+ + trans-4-hydroxy-L-proline → 2 H+ + L-1-pyrroline-3-hydroxy-5-carboxylate + NADPH  (cytosol)
   Genes: PYCR3 or PYCR1 or LEFTY2 or PYCR2
   Evidence: PMID 12514185, 3768405, 6250440, 675382

85. L-proline:(acceptor) oxidoreductase (MAR08610), EC 1.5.99.8
   FAD + proline → 1-pyrroline-5-carboxylate + FADH2 + H+  (cytosol)
   Genes: PRODH2

86. L-Proline:NAD+ 5-oxidoreductase (MAR03835), EC 1.5.1.2
   1-pyrroline-5-carboxylate + 2 H+ + NADH → NAD+ + proline  (cytosol)
   Genes: PYCR3 or PYCR1 or LEFTY2 or PYCR2
   Evidence: PMID 12376638, 12514185, 16730026, 3768405, 6250440, 9003320

87. L-Proline:NAD+ 5-oxidoreductase (MAR03837), EC 1.5.1.2
   1-pyrroline-5-carboxylate + 2 H+ + NADH → NAD+ + proline  (mitochondria)
   Genes: PYCR3 or PYCR1 or LEFTY2 or PYCR2

88. MAR03838, EC 1.5.99.8
   1-pyrroline-5-carboxylate + H+ + ubiquinol ⇌ proline + ubiquinone  (mitochondria)
   Genes: PRODH or PRODH2
   Evidence: PMID 18506409

89. L-Proline,2-oxoglutarate:oxygen oxidoreductase (4-hydroxylating) (MAR04777), EC 1.14.11.2
   AKG + O2 + proline → CO2 + succinate + trans-4-hydroxy-L-proline  (mitochondria)
   Genes: P4HA3 or P4HA2 or P4HA1

90. trans-4-Hydroxy-L-proline:NAD+ 5-oxidoreductase (MAR04779), EC 1.5.1.2
   NAD+ + trans-4-hydroxy-L-proline → 2 H+ + L-1-pyrroline-3-hydroxy-5-carboxylate + NADH  (mitochondria)
   Genes: PYCR3 or PYCR1 or LEFTY2 or PYCR2
   Evidence: PMID 12514185, 3768405, 6250440, 675382

91. L-1-pyrroline-3-hydroxy-5-carboxylate:NAD+ oxidoreductase (MAR04784), EC 1.5.1.12
   2 H2O + L-1-pyrroline-3-hydroxy-5-carboxylate + NAD+ → H+ + L-erythro-4-hydroxyglutamate + NADH  (mitochondria)
   Genes: ALDH4A1
   Evidence: PMID 1286669, 15535970, 2211729

92. L-erythro-4-hydroxyglutamate:2-oxoglutarate aminotransferase (MAR04786), EC 2.6.1.1, 2.6.1.23
   AKG + L-erythro-4-hydroxyglutamate → 4-hydroxy-2-oxoglutarate + glutamate  (mitochondria)
   Genes: GOT1 or GOT2

93. 4-hydroxy-2-oxoglutarate glyoxylate-lyase (pyruvate-forming) (MAR04787), EC 4.1.3.16
   4-hydroxy-2-oxoglutarate → glyoxalate + pyruvate  (mitochondria)
   Genes: HOGA1

94. L-erythro-4-Hydroxyglutamate:NAD+ oxidoreductase (MAR08097), EC 1.5.1.12
   2 H+ + L-erythro-4-hydroxyglutamate + NADH ⇌ H2O + L-4-hydroxyglutamate semialdehyde + NAD+  (mitochondria)
   Genes: ALDH4A1

95. MAR08096, EC 1.5.1.12
   H+ + H2O + L-1-pyrroline-3-hydroxy-5-carboxylate ⇌ L-4-hydroxyglutamate semialdehyde  (mitochondria)
   Genes: ALDH4A1

96. D-aspartate:2-oxoglutarate aminotransferase (MAR08098), EC 2.6.1.21
   L-erythro-4-hydroxyglutamate + OAA → 4-hydroxy-2-oxoglutarate + aspartate  (mitochondria)
   Genes: GOT2

97. L-1-pyrroline-3-hydroxy-5-carboxylate:NADP+ oxidoreductase (MAR04785), EC 1.5.1.12
   2 H2O + L-1-pyrroline-3-hydroxy-5-carboxylate + NADP+ → H+ + L-erythro-4-hydroxyglutamate + NADPH  (mitochondria)
   Genes: ALDH4A1
   Evidence: PMID 1286669, 2211729

98. trans-4-Hydroxy-L-proline:NADP+ 5-oxidoreductase (MAR04781), EC 1.5.1.2
   NADP+ + trans-4-hydroxy-L-proline → 2 H+ + L-1-pyrroline-3-hydroxy-5-carboxylate + NADPH  (mitochondria)
   Genes: PYCR3 or PYCR1 or LEFTY2 or PYCR2
   Evidence: PMID 12514185, 3768405, 6250440, 675382

99. L-proline:(acceptor) oxidoreductase (MAR08611), EC 1.5.99.8
   FAD + proline → 1-pyrroline-5-carboxylate + FADH2 + H+  (mitochondria)
   Genes: PRODH or PRODH2

100. L-Proline:NADP+ 5-oxidoreductase (MAR08609), EC 1.5.1.2
   1-pyrroline-5-carboxylate + 2 H+ + NADPH → NADP+ + proline  (mitochondria)
   Genes: PYCR3 or PYCR1 or LEFTY2 or PYCR2